One subsystem of EMBL GEMs Adlercreutzia equolifaciens DSM 19450, a genome-scale metabolic model of Adlercreutzia equolifaciens DSM 19450: 30 reactions.
The model file names no subsystems; reactions are grouped by the subsystem or pathway that their identifiers have in BiGG, VMH, KEGG or MetaCyc, so a group may be only a fragment of its pathway.

1. LalaDgluMdap (tripeptide) transport via diffusion (extracellular to periplasm)
   L-alanine-D-glutamate-meso-2,6-diaminoheptanedioate [extracellular space] <=> L-alanine-D-glutamate-meso-2,6-diaminoheptanedioate [periplasm]

2. LalaDgluMdapDala (pentapeptide) transport via diffusion (extracellular to periplasm)
   L-alanine-D-glutamate-meso-2,6-diaminoheptanedioate-D-alanine [extracellular space] <=> L-alanine-D-glutamate-meso-2,6-diaminoheptanedioate-D-alanine [periplasm]

3. D-alanyl-D-alanine (DalaDala) transport via diffusion (extracellular to periplasm)
   D-Alanyl-D-alanine [extracellular space] <=> D-Alanyl-D-alanine [periplasm]

4. L-alanine transport via diffusion (extracellular to periplasm)
   L-Alanine [extracellular space] <=> L-Alanine [periplasm]

5. GlcNAc-anhMurNAc transport via diffusion (extracellular to periplasm)
   N-Acetyl-D-glucosamine(anhydrous)N-Acetylmuramic acid [extracellular space] <=> N-Acetyl-D-glucosamine(anhydrous)N-Acetylmuramic acid [periplasm]

6. Cadmium (Cd+2) transport via diffusion (extracellular to periplasm)
   Cadmium [extracellular space] <=> Cadmium [periplasm]

7. Copper (Cu+2) transport via diffusion (extracellular to periplasm)
   Cu2+ [extracellular space] <=> Cu2+ [periplasm]

8. D-Alanine transport via diffusion (extracellular to periplasm)
   D-Alanine [extracellular space] <=> D-Alanine [periplasm]

9. Decanoate transport via diffusion (extracellular to periplasm)
   Decanoate (n-C10:0) [extracellular space] <=> Decanoate (n-C10:0) [periplasm]

10. D-lactate transport via diffusion (extracellular to periplasm)
   D-Lactate [extracellular space] <=> D-Lactate [periplasm]

11. Iron (II) transport via diffusion (extracellular to periplasm)
   Fe2+ [extracellular space] <=> Fe2+ [periplasm]

12. Glycerophoglycerol transport via diffusion (extracellular to periplasm)
   Glycerophosphoglycerol [extracellular space] <=> Glycerophosphoglycerol [periplasm]

13. L-glutamine transport via diffusion (extracellular to periplasm)
   L-Glutamine [extracellular space] <=> L-Glutamine [periplasm]

14. Glycine betaine transport via diffusion (extracellular to periplasm)
   Glycine betaine [extracellular space] <=> Glycine betaine [periplasm]

15. Glycerol-3-phosphate transport via diffusion (extracellular to periplasm)
   Glycerol 3-phosphate [extracellular space] <=> Glycerol 3-phosphate [periplasm]

16. Glycine transport via diffusion (extracellular to periplasm)
   Glycine [extracellular space] <=> Glycine [periplasm]

17. Glutathione transport via diffusion (extracellular to periplasm)
   Reduced glutathione [extracellular space] <=> Reduced glutathione [periplasm]

18. H2O transport via diffusion (extracellular to periplasm)
   H2O [extracellular space] <=> H2O [periplasm]
   Genes: none (spontaneous)

19. H2s transport via diffusion (extracellular to periplasm)
   Hydrogen sulfide [extracellular space] <=> Hydrogen sulfide [periplasm]

20. Ammonia transport via diffusion (extracellular to periplasm)
   Ammonium [extracellular space] <=> Ammonium [periplasm]
   Genes: none (spontaneous)

21. Nitrite transport via diffusion (extracellular to periplasm)
   Nitrite [extracellular space] <=> Nitrite [periplasm]

22. Octanoate transport via diffusion (extracellular to periplasm)
   Octanoate (n-C8:0) [extracellular space] <=> Octanoate (n-C8:0) [periplasm]

23. Ornithine transport via diffusion (extracellular to periplasm)
   Ornithine [extracellular space] <=> Ornithine [periplasm]

24. Pantothenate transport via diffusion (extracellular to periplasm)
   (R)-Pantothenate [extracellular space] <=> (R)-Pantothenate [periplasm]

25. Propionate transport via diffusion
   Propionate (n-C3:0) [extracellular space] <=> Propionate (n-C3:0) [periplasm]

26. Putrescine transport via diffusion (extracellular to periplasm)
   Putrescine [extracellular space] <=> Putrescine [periplasm]

27. Pyridoxamine transport via diffusion (extracellular)
   Pyridoxamine [extracellular space] <=> Pyridoxamine [periplasm]

28. Sulfate transport via diffusion (extracellular to periplasm)
   Sulfate [extracellular space] <=> Sulfate [periplasm]

29. Tetrathionate transport via diffusion extracellular to periplasm
   Tetrathionate [extracellular space] <=> Tetrathionate [periplasm]

30. Xanthine transport via diffusion (extracellular to periplasm)
   Xanthine [extracellular space] <=> Xanthine [periplasm]

Subsystem: Transport, Outer Membrane Porin